AGORA2 Robinsoniella nov ERR2221391: Alanine and aspartate metabolism
Organism: Robinsoniella nov ERR2221391
9 reactions and 10 genes.

1. Alanine glyoxylate aminotransferase (irreversible), EC 2.6.1.44
   L-alanine + glyoxylate → Glycine + Pyruvate  (cytosol)
   Genes: ERR2221391.contigs.RAST.CDS.764 and ERR2221391.contigs.RAST.CDS.764

2. Alanine Racemase, EC 5.1.1.1
   L-alanine ⇌ D-alanine  (cytosol)
   Genes: ERR2221391.contigs.RAST.CDS.1682

3. D-alanine--D-alanine ligase (EC 6.3.2.4)
   2 D-alanine + ATP → ADP + D-Alanyl-D-alanine + H+ + phosphate  (cytosol)

4. Argininosuccinate Synthase, EC 6.3.4.5
   L-aspartate + ATP + L-citrulline → AMP + N(omega)-(L-Arginino)succinate + H+ + Diphosphate  (cytosol)
   Genes: ERR2221391.contigs.RAST.CDS.652

5. Argininosuccinate Lyase, EC 4.3.2.1
   N(omega)-(L-Arginino)succinate ⇌ L-arginine + Fumarate  (cytosol)
   Genes: ERR2221391.contigs.RAST.CDS.658

6. Asparagine Synthase (Glutamine-Hydrolysing), EC 6.3.5.4
   L-aspartate + ATP + L-glutamine + H2O → AMP + L-asparagine + L-glutamate + H+ + Diphosphate  (cytosol)
   Genes: ERR2221391.contigs.RAST.CDS.1853

7. Aspartate Transaminase, EC 2.6.1.1
   2-Oxoglutarate + L-aspartate ⇌ L-glutamate + Oxaloacetate  (cytosol)
   Genes: ERR2221391.contigs.RAST.CDS.3074 or ERR2221391.contigs.RAST.CDS.1536 or ERR2221391.contigs.RAST.CDS.2767

8. asparagine synthetase, EC 6.3.1.1
   L-aspartate + ATP + Ammonium → AMP + L-asparagine + H+ + Diphosphate  (cytosol)
   Genes: ERR2221391.contigs.RAST.CDS.3084

9. L-aspartase, EC 4.3.1.1
   L-aspartate → Fumarate + Ammonium  (cytosol)
   Genes: ERR2221391.contigs.RAST.CDS.2887